adenine salvage in an organism or community that the file does not name
Subsystem of bin_207 (David-Lee86/min-com-choc), a genome-scale metabolic model of an organism or community that the file does not name. It holds 3 reactions and 2 genes.

- H+ + H2O + adenine -> ammonium + hypoxanthine in the cytosol. Adenine aminohydrolase, encoded by bin_207_contig6_150681_152378_+.
- hypoxanthine + 5-phospho-α-D-ribose 1-diphosphate -> IMP + diphosphate in the cytosol. IMP:pyrophosphate phosphoribosyltransferase, no gene assigned.
- adenine + 5-phospho-α-D-ribose 1-diphosphate -> AMP + diphosphate in the cytosol. AMP:pyrophosphate phosphoribosyltransferase, encoded by bin_207_contig5_93268_93807_-.